AGORA2 Escherichia coli KTE27: Butanoate metabolism
Organism: Escherichia coli KTE27
10 reactions and 13 genes.

- 2-Oxoglutarate + H+ + NADH ⇌ 2-hydroxyglutarate + NAD+ in the cytosol. 2-hydroxyglutarate dehydrogenase (EC 1.1.99.2), encoded by WP_001332164.1 or WP_001331592.1.
- (S)-3-hydroxybutanoyl-CoA(4-) ⇌ (R)-3-hydroxybutanoyl-CoA(4-) in the cytosol. (S)-3-Hydroxybutanoyl-coa[c] 3-epimerase (EC 5.1.2.3), encoded by (WEM_RS00700 or WEM_RS08755) or (WEM_RS08755 or WEM_RS00700).
- Acetoacetyl-CoA + Acetate ⇌ Acetoacetate + Acetyl-CoA in the cytosol. Acetyl-CoA:acetoacetyl-CoA transferase, reversible (EC 2.8.3.8), encoded by (WEM_RS16965 or WEM_RS09325 or WEM_RS12175) and (WEM_RS16965 or WEM_RS09320 or WEM_RS12175).
- (R)-3-hydroxybutyrate + NAD+ ⇌ Acetoacetate + H+ + NADH in the cytosol. (R)-3-Hydroxybutanoate:NAD+ oxidoreductase (EC 1.1.1.30), encoded by WEM_RS06770.
- Acetate + Butanoyl-CoA ⇌ Acetyl-CoA + Butyrate in the cytosol. Acetyl-CoA:butyrate-CoA transferase, reversible (EC 2.8.3.8), encoded by (WEM_RS16965 or WEM_RS09325 or WEM_RS12175) and (WEM_RS16965 or WEM_RS09320 or WEM_RS12175).
- FAD + glutaryl-CoA(5-) + H+ → crotonoyl-CoA(4-) + CO2 + FADH2 in the cytosol. glutaryl-CoA dehydrogenase (EC 1.3.8.6), no gene assigned.
- crotonoyl-CoA(4-) + H+ + NADH ⇌ Butanoyl-CoA + NAD+ in the cytosol. acyl-CoA dehydrogenase (butanoyl-CoA) (EC 1.3.8.1), encoded by WEM_RS22505.
- D-Malate + NAD+ → CO2 + NADH + Pyruvate in the cytosol. malate decarboxylating oxidoreductase (decarboxylating) (EC 1.1.1.83), encoded by WEM_RS0125140 and WEM_RS0125140.
- H2O + NAD+ + Succinic semialdehyde ⇌ 2 H+ + NADH + Succinate in the cytosol. succinate-semialdehyde dehydrogenase (NAD), reversible (EC 1.2.1.16, 1.2.1.24), encoded by WEM_RS12855.
- H2O + NADP+ + Succinic semialdehyde ⇌ 2 H+ + NADPH + Succinate in the cytosol. succinate-semialdehyde dehydrogenase (NADP), reversible (EC 1.2.1.16), encoded by WEM_RS07175.